One subsystem of Path2Models BMID000000141958, a genome-scale metabolic model of Lacinutrix sp. (strain 5H-3-7-4): 1 reaction.
The model assigns no subsystems; reactions are grouped by the KEGG pathway of their KEGG reaction, so a group may be only a fragment of its pathway. Arrows are two-way because the pipeline did not curate directions.

1. 2-trans,6-trans-farnesol:NADP+ 1-oxidoreductase, EC 1.1.1.216
   H(+) + (2E,6E)-farnesal + NADPH ⇌ (2E,6E)-farnesol + NADP(+)  (intracellular)
   KEGG R03264

Subsystem: Sesquiterpenoid and triterpenoid biosynthesis